Benzoate degradation in Rickettsia felis (strain ATCC VR-1525 / URRWXCal2)
Subsystem of Path2Models BMID000000141066, a genome-scale metabolic model of Rickettsia felis (strain ATCC VR-1525 / URRWXCal2). It holds 4 reactions and 3 genes.
The model assigns no subsystems; reactions are grouped by the KEGG pathway of their KEGG reaction, so a group may be only a fragment of its pathway. Arrows are two-way because the pipeline did not curate directions.

1. (S)-3-Hydroxybutanoyl-CoA hydro-lyase (MNXR1863_i), EC 4.2.1.-, 4.2.1.116, 4.2.1.17, 4.2.1.55
   H2O + crotonoyl-CoA(4-) ⇌ (S)-3-hydroxybutanoyl-CoA(4-)  (intracellular)
   Genes: RF_0890

2. (S)-3-Hydroxybutanoyl-CoA:NADP+ oxidoreductase (MNXR5688_i), EC 1.1.1.157, 1.1.1.35
   H(+) + acetoacetyl-CoA(4-) + NADPH ⇌ (S)-3-hydroxybutanoyl-CoA(4-) + NADP(+)  (intracellular)
   Genes: RF_0890

3. Acetyl-CoA:acetyl-CoA C-acetyltransferase (MNXR341_i), EC 2.3.1.16, 2.3.1.9
   CoA + acetoacetyl-CoA(4-) ⇌ 2 acetyl-CoA(4-)  (intracellular)
   Genes: RF_0163

4. Protocatechuate:oxygen 3,4-oxidoreductase (decyclizing) (MNXR4119_i), EC 1.13.11.3
   2 H(+) + 3-carboxy-cis,cis-muconate(3-) ⇌ 3,4-dihydroxybenzoate + dioxygen  (intracellular)
   Genes: RF_0617

Genes: RF_0890, RF_0163, RF_0617